Teichoic acid biosynthesis - Listeria monocytogenes serotype 4b LL195
KEGG pathway lmog00552
Organism: Listeria monocytogenes serotype 4b LL195 (Prokaryotes > Bacteria > Bacilli > Listeria)
Projected from a reference pathway through KEGG orthologs, so not all of it need apply to this organism.
Class: Metabolism > Glycan biosynthesis and metabolism

Teichoic acids (TAs) are a class of cell surface glycopolymers found in the cell wall of Gram-positive bacteria. They are anionic polymers consisting of glycerol phosphate (GroP) or ribitol phosphate (RboP) repeat units linked by phosphodiester bonds. There are two types of teichoic acids: wall teichoic acid (WTA), which is attached to peptidoglycan by a disaccharide linkage unit, and lipoteichoic acid (LTA), which is attached to the plasma membrane by the Glc-DAG anchor. The repat units of both WTA and LTA may further be modified by glycosyl residues and/or D-alanine esters, generating structural variations.

## Reactions
di-trans,poly-cis-Undecaprenyl diphosphate => di-trans,poly-cis-Undecaprenyl phosphate. di-trans,poly-cis-Undecaprenyl diphosphate + H2O <=> di-trans,poly-cis-Undecaprenyl phosphate + Orthophosphate (R05627, EC 3.6.1.27). Catalysed by undecaprenyl-diphosphatase: yodM (BN389_16460), yodM_2 (BN389_20370).
D-Alanine + (DAG)1 (Glc)2 (GlcNAc)1 (Gro)2 (*)1 (P)2 => (Ala)1 (DAG)1 (Glc)2 (GlcNAc)1 (Gro)2 (*)1 (P)2. ATP + D-Alanine + G13185 <=> AMP + Diphosphate + G13186 (R12812, EC 6.1.1.13). Catalysed by D-alanine--poly(phosphoribitol) ligase subunit 1: dltA (BN389_10040); membrane protein involved in D-alanine export: dltB (BN389_10030); D-alanine transfer protein: dltD (BN389_10010); D-alanine--poly(phosphoribitol) ligase subunit 2: dltC (BN389_10020).
Und-P-Gal + Polyglycerolphosphate lipoteichoic acid => (DAG)1 (Gal)2 (Glc)1 (Gro)2 (*)1 (P)2. n Und-P-Gal + Polyglycerolphosphate lipoteichoic acid <=> n di-trans,poly-cis-Undecaprenyl phosphate + G13192 (R12815). Catalysed by lipoteichoic acid galactosyltransferase: ykoS (BN389_06630).
D-Alanine + (DAG)1 (Gal)2 (Glc)1 (Gro)2 (*)1 (P)2 => (Ala)1 (DAG)1 (Gal)2 (Glc)1 (Gro)2 (*)1 (P)2. ATP + D-Alanine + G13192 <=> AMP + Diphosphate + G13193 (R12904, EC 6.1.1.13). Catalysed by D-alanine--poly(phosphoribitol) ligase subunit 1: dltA; membrane protein involved in D-alanine export: dltB; D-alanine transfer protein: dltD; D-alanine--poly(phosphoribitol) ligase subunit 2: dltC.
UDP-N-acetyl-D-glucosamine + di-trans,poly-cis-Undecaprenyl phosphate => N-Acetyl-alpha-D-glucosaminyl-diphospho-ditrans,octacis-undecaprenol. UDP-N-acetyl-D-glucosamine + di-trans,poly-cis-Undecaprenyl phosphate <=> N-Acetyl-alpha-D-glucosaminyl-diphospho-ditrans,octacis-undecaprenol + UMP (R12859, EC 2.7.8.33). Catalysed by UDP-GlcNAc:undecaprenyl-phosphate/decaprenyl-phosphate GlcNAc-1-phosphate transferase: tagO (BN389_09890), tagO_2 (BN389_24820).
N-Acetyl-alpha-D-glucosaminyl-diphospho-ditrans,octacis-undecaprenol + UDP-N-acetyl-D-mannosamine => N-Acetyl-beta-D-mannosaminyl-(1->4)-N-acetyl-alpha-D-glucosaminyl-diphospho-ditrans,octacis-undecaprenol. UDP-N-acetyl-D-mannosamine + N-Acetyl-alpha-D-glucosaminyl-diphospho-ditrans,octacis-undecaprenol <=> N-Acetyl-beta-D-mannosaminyl-(1->4)-N-acetyl-alpha-D-glucosaminyl-diphospho-ditrans,octacis-undecaprenol + UDP (R06129, EC 2.4.1.187). Catalysed by N-acetylglucosaminyldiphosphoundecaprenol N-acetyl-beta-D-mannosaminyltransferase: tarA (BN389_24840).
N-Acetyl-beta-D-mannosaminyl-(1->4)-N-acetyl-alpha-D-glucosaminyl-diphospho-ditrans,octacis-undecaprenol + CDP-glycerol => 4-O-[(2R)-1-Glycerophospho]-N-acetyl-beta-D-mannosaminyl-(1->4)-N-acetyl-alpha-D-glucosaminyl-diphospho-ditrans,octacis-undecaprenol. CDP-glycerol + N-Acetyl-beta-D-mannosaminyl-(1->4)-N-acetyl-alpha-D-glucosaminyl-diphospho-ditrans,octacis-undecaprenol <=> CMP + 4-O-[(2R)-1-Glycerophospho]-N-acetyl-beta-D-mannosaminyl-(1->4)-N-acetyl-alpha-D-glucosaminyl-diphospho-ditrans,octacis-undecaprenol (R12860, EC 2.7.8.44). Catalysed by teichoic acid glycerol-phosphate primase: tagB (BN389_11170).
CDP-glycerol + 4-O-[(2R)-1-Glycerophospho]-N-acetyl-beta-D-mannosaminyl-(1->4)-N-acetyl-alpha-D-glucosaminyl-diphospho-ditrans,octacis-undecaprenol => PolyGroP-WTA. n CDP-glycerol + 4-O-[(2R)-1-Glycerophospho]-N-acetyl-beta-D-mannosaminyl-(1->4)-N-acetyl-alpha-D-glucosaminyl-diphospho-ditrans,octacis-undecaprenol <=> n CMP + PolyGroP-WTA (R12861, EC 2.7.8.12). Catalysed by CDP-glycerol glycerophosphotransferase: tagF (BN389_11160).
D-Alanine + alpha-Glycosylated WTA => (Ala)1 (Glc)1 (GlcNAc)1 (Gro)2 (ManNAc)1 (*)1 (P)2 (PP-Und)1. ATP + D-Alanine + alpha-Glycosylated WTA <=> AMP + Diphosphate + G13180 (R12863, EC 6.1.1.13). Catalysed by D-alanine--poly(phosphoribitol) ligase subunit 1: dltA; membrane protein involved in D-alanine export: dltB; D-alanine transfer protein: dltD; D-alanine--poly(phosphoribitol) ligase subunit 2: dltC.
CDP-ribitol + Und-PP-GlcNAc-ManNAc-GroP-RboP => PolyRboP-WTA. n CDP-ribitol + Und-PP-GlcNAc-ManNAc-GroP-RboP <=> n CMP + PolyRboP-WTA (R12865, EC 2.7.8.47). Catalysed by CDP-ribitol ribitolphosphotransferase / teichoic acid ribitol-phosphate polymerase: tarL (BN389_11100).
D-Alanine + beta-Glycosylated WTA => (Ala)1 (Glc)1 (GlcNAc)1 (Gro)1 (ManNAc)1 (Rib-ol)2 (*)1 (P)3 (PP-Und)1. ATP + D-Alanine + beta-Glycosylated WTA <=> AMP + Diphosphate + G13171 (R12867, EC 6.1.1.13). Catalysed by D-alanine--poly(phosphoribitol) ligase subunit 1: dltA; membrane protein involved in D-alanine export: dltB; D-alanine transfer protein: dltD; D-alanine--poly(phosphoribitol) ligase subunit 2: dltC.
(GlcNAc)1 (Gro)2 (ManNAc)1 (P)2 (PP-Und)1 + CDP-ribitol => (GlcNAc)1 (Gro)2 (ManNAc)1 (Rib-ol)1 (*)1 (P)3 (PP-Und)1. n CDP-ribitol + G13172 <=> n CMP + G13173 (R12869, EC 2.7.8.14). Catalysed by CDP-ribitol ribitolphosphotransferase / teichoic acid ribitol-phosphate polymerase: tarL.
D-Alanine + alpha-O-GlcNAcylated WTA => (Ala)1 (GlcNAc)2 (Gro)2 (ManNAc)1 (Rib-ol)1 (*)1 (P)3 (PP-Und)1. ATP + D-Alanine + alpha-O-GlcNAcylated WTA <=> AMP + Diphosphate + G13175 (R12871, EC 6.1.1.13). Catalysed by D-alanine--poly(phosphoribitol) ligase subunit 1: dltA; membrane protein involved in D-alanine export: dltB; D-alanine transfer protein: dltD; D-alanine--poly(phosphoribitol) ligase subunit 2: dltC.
D-Alanine + beta-O-GlcNAcylated WTA => (Ala)1 (GlcNAc)2 (Gro)2 (ManNAc)1 (Rib-ol)1 (*)1 (P)3 (PP-Und)1. ATP + D-Alanine + beta-O-GlcNAcylated WTA <=> AMP + Diphosphate + G13177 (R12873, EC 6.1.1.13). Catalysed by D-alanine--poly(phosphoribitol) ligase subunit 1: dltA; membrane protein involved in D-alanine export: dltB; D-alanine transfer protein: dltD; D-alanine--poly(phosphoribitol) ligase subunit 2: dltC.
D-Alanine + (GlcNAc)2 (Gro)2 (ManNAc)1 (Rib-ol)1 (*)1 (P)3 (PP-Und)1 => (Ala)1 (GlcNAc)2 (Gro)2 (ManNAc)1 (Rib-ol)1 (*)1 (P)3 (PP-Und)1. ATP + D-Alanine + G13178 <=> AMP + Diphosphate + G13179 (R12875, EC 6.1.1.13). Catalysed by D-alanine--poly(phosphoribitol) ligase subunit 1: dltA; membrane protein involved in D-alanine export: dltB; D-alanine transfer protein: dltD; D-alanine--poly(phosphoribitol) ligase subunit 2: dltC.
Phosphatidylglycerol + Glc2-DAG => GroP-Glc2DAG. Phosphatidylglycerol + Glc2-DAG <=> 1,2-Diacyl-sn-glycerol + GroP-Glc2DAG (R12900, EC 2.7.8.20). Catalysed by lipoteichoic acid synthase: ltaS1 (BN389_09570).
Phosphatidylglycerol + GroP-Glc2DAG => Polyglycerolphosphate lipoteichoic acid. n Phosphatidylglycerol + GroP-Glc2DAG <=> n 1,2-Diacyl-sn-glycerol + Polyglycerolphosphate lipoteichoic acid (R12901). Catalysed by lipoteichoic acid synthase: ltaS1.
UDP-D-glucose + 1,2-Diacyl-sn-glycerol => alpha-Glc-DAG. UDP-D-glucose + 1,2-Diacyl-sn-glycerol <=> UDP + alpha-Glc-DAG (R12902, EC 2.4.1.337). Catalysed by 1,2-diacylglycerol 3-alpha-glucosyltransferase: BN389_25160.
UDP-D-galactose + alpha-Glc-DAG => GalGlc-DAG. UDP-D-galactose + alpha-Glc-DAG <=> UDP + GalGlc-DAG (R12903, EC 2.4.1.-). Catalysed by 1,2-diacylglycerol-3-alpha-glucose alpha-1,2-galactosyltransferase: BN389_25150.
Phosphatidylglycerol + GroP-Gal-Glc-DAG => Polyglycerolphosphate lipoteichoic acid. n Phosphatidylglycerol + GroP-Gal-Glc-DAG <=> n 1,2-Diacyl-sn-glycerol + Polyglycerolphosphate lipoteichoic acid (R12813). Catalysed by lipoteichoic acid synthase: ltaS1.

## Other genes on the map
msrR (BN389_04870): Regulatory protein msrR [K01005; EC 2.7.8.-]
BN389_24810: Uncharacterized protein SAOUHSC_00997 [K01005; EC 2.7.8.-]
